NT5074 (franciscozorrilla/melanie_screen_GEMs): Glycine, serine and threonine metabolism
Organism: an organism or community that the file does not name
6 reactions and 3 genes.
The model file names no subsystems; reactions are grouped by the subsystem or pathway that their identifiers have in BiGG, VMH, KEGG or MetaCyc, so a group may be only a fragment of its pathway.

- Betaine aldehyde + H2O + NAD+ → Glycine betaine + 2 H+ + NADH in the cytosol. Betaine-aldehyde dehydrogenase (EC 1.2.1.8), no gene assigned.
- Glycine betaine + L-Homocysteine → L-Methionine + N,N-Dimethylglycine in the cytosol. Betaine-homocysteine S-methyltransferase (EC 2.1.1.5), no gene assigned.
- FAD + H2O + N,N-Dimethylglycine ⇌ FADH2 + Formaldehyde + Sarcosine in the cytosol. DMGDH, no gene assigned.
- Glycine + H+ + Lipoylprotein → CO2 + S Aminomethyldihydrolipoylprotein in the cytosol. Glycine-cleavage complex (EC 1.4.4.2), encoded by NZ_CP050956_1_3230 or (NZ_CP050956_1_1652 and NZ_CP050956_1_3230).
- NAD+ + Dihydrolipoyl carrier protein LarG → H+ + NADH + Lipoyl carrier protein LarG in the cytosol. Dihydrolipoamide dehydrogenase, encoded by (NZ_CP050956_1_1652 and NZ_CP050956_1_3189) or (NZ_CP050956_1_1652 and NZ_CP050956_1_3230).
- 2-Oxobutanoate + CoA + NAD+ → CO2 + NADH + Propanoyl-CoA in the cytosol. 2-Oxobutanoate dehydrogenase, cytosolic, encoded by NZ_CP050956_1_3189 or NZ_CP050956_1_3230.

Genes: NZ_CP050956_1_3230, NZ_CP050956_1_1652, NZ_CP050956_1_3189